Model Exported from COBRA Toolbox (emilpaulitz/PCM): MetaCyc:pyrimidine deoxyribonucleosides salvage
Organism: Arabidopsis thaliana
3 reactions and 1 gene.

reaction | equation | compartment | EC | gene rule | PMID
ATP:thymidine 5'-phosphotransferase | Adenosine 5-triphosphate + H+, proton + Thymidine + 18.0706 prot_F4KBF5 -> Adenosine 5-diphosphate + dTMP | chloroplast | 2.7.1.145, 2.7.1.21 | TK1b [At5g23070] | -
deoxycytidine aminohydrolase | H2O, water + H+, proton + Deoxycytidine + 0.306794 prot_standard -> Deoxyuridine + Ammonia | chloroplast | 3.5.4.5 | - | -
ATP:deoxyuridine 5'-phosphotransferase | Adenosine 5-triphosphate + H+, proton + Deoxyuridine + 5.78259 prot_F4KBF5 -> Adenosine 5-diphosphate + dUMP | chloroplast | 2.7.1.145, 2.7.1.21 | TK1b [At5g23070] | -